Pathway: Valine, leucine and isoleucine biosynthesis - Bifidobacterium breve S27
KEGG pathway bbrs00290
Organism: Bifidobacterium breve S27 (Prokaryotes > Bacteria > Actinomycetota > Bifidobacterium)
Projected from a reference pathway through KEGG orthologs, so not all of it need apply to this organism.
Class: Metabolism > Amino acid metabolism

[Valine/isoleucine biosynthesis, pyruvate => valine / 2-oxobutanoate => isoleucine (module M00019, complete in this genome)]
1) Pyruvate => (S)-2-Acetolactate. (S)-2-Acetolactate + CO2 <=> 2 Pyruvate (R00226, EC 2.2.1.6). Catalysed by acetolactate synthase I/II/III large subunit: ilvB (BS27_0388); acetolactate synthase I/III small subunit: ilvN (BS27_0387).
2) (S)-2-Acetolactate <=> 3-Hydroxy-3-methyl-2-oxobutanoic acid (R05071, EC 1.1.1.86). Catalysed by ketol-acid reductoisomerase: ilvC1 (BS27_0118), ilvC2 (BS27_0124).
3) 3-Hydroxy-3-methyl-2-oxobutanoic acid <=> (R)-2,3-Dihydroxy-3-methylbutanoate. (R)-2,3-Dihydroxy-3-methylbutanoate + NADP+ <=> 3-Hydroxy-3-methyl-2-oxobutanoic acid + NADPH + H+ (R04440, EC 1.1.1.86). Catalysed by ketol-acid reductoisomerase: ilvC1, ilvC2.
  Alternative to steps 2-3: (S)-2-Acetolactate => (R)-2,3-Dihydroxy-3-methylbutanoate. (R)-2,3-Dihydroxy-3-methylbutanoate + NADP+ <=> (S)-2-Acetolactate + NADPH + H+ (R04439, EC 1.1.1.86). Catalysed by ketol-acid reductoisomerase: ilvC1, ilvC2.
4) (R)-2,3-Dihydroxy-3-methylbutanoate => 3-Methyl-2-oxobutanoic acid. (R)-2,3-Dihydroxy-3-methylbutanoate <=> 3-Methyl-2-oxobutanoic acid + H2O (R04441, EC 4.2.1.9). Catalysed by dihydroxy-acid dehydratase: ilvD (BS27_1415).
5) 3-Methyl-2-oxobutanoic acid => L-Valine. L-Valine + 2-Oxoglutarate <=> 3-Methyl-2-oxobutanoic acid + L-Glutamate (R01214, EC 2.6.1.42). Catalysed by branched-chain amino acid aminotransferase: ilvE (BS27_0935).
6) New starting compound: 2-Oxobutanoate => (S)-2-Aceto-2-hydroxybutanoate. Pyruvate + 2-Oxobutanoate <=> (S)-2-Aceto-2-hydroxybutanoate + CO2 (R08648, EC 2.2.1.6). Catalysed by acetolactate synthase I/II/III large subunit: ilvB; acetolactate synthase I/III small subunit: ilvN.
7) (S)-2-Aceto-2-hydroxybutanoate <=> (R)-3-Hydroxy-3-methyl-2-oxopentanoate (R05069, EC 1.1.1.86). Catalysed by ketol-acid reductoisomerase: ilvC1, ilvC2.
8) (R)-3-Hydroxy-3-methyl-2-oxopentanoate <=> (R)-2,3-Dihydroxy-3-methylpentanoate. (R)-2,3-Dihydroxy-3-methylpentanoate + NADP+ <=> (R)-3-Hydroxy-3-methyl-2-oxopentanoate + NADPH + H+ (R05068, EC 1.1.1.86). Catalysed by ketol-acid reductoisomerase: ilvC1, ilvC2.
9) (R)-2,3-Dihydroxy-3-methylpentanoate => (S)-3-Methyl-2-oxopentanoic acid. (R)-2,3-Dihydroxy-3-methylpentanoate <=> (S)-3-Methyl-2-oxopentanoic acid + H2O (R05070, EC 4.2.1.9). Catalysed by dihydroxy-acid dehydratase: ilvD.
10) (S)-3-Methyl-2-oxopentanoic acid => L-Isoleucine. L-Isoleucine + 2-Oxoglutarate <=> (S)-3-Methyl-2-oxopentanoic acid + L-Glutamate (R02199, EC 2.6.1.42). Catalysed by branched-chain amino acid aminotransferase: ilvE.

[Leucine biosynthesis, 2-oxoisovalerate => 2-oxoisocaproate (module M00432, complete in this genome)]
1) 3-Methyl-2-oxobutanoic acid + Acetyl-CoA => alpha-Isopropylmalate. alpha-Isopropylmalate + CoA <=> Acetyl-CoA + 3-Methyl-2-oxobutanoic acid + H2O (R01213, EC 2.3.3.13). Catalysed by 2-isopropylmalate synthase: leuA (BS27_0180).
2) alpha-Isopropylmalate <=> (2R,3S)-3-Isopropylmalate. alpha-Isopropylmalate <=> 2-Isopropylmaleate + H2O (R03968, EC 4.2.1.33). Catalysed by 3-isopropylmalate/(R)-2-methylmalate dehydratase large subunit: leuC (BS27_1763); 3-isopropylmalate/(R)-2-methylmalate dehydratase small subunit: leuD (BS27_1762). Then: (2R,3S)-3-Isopropylmalate <=> 2-Isopropylmaleate + H2O (R04001, EC 4.2.1.33). Catalysed by 3-isopropylmalate/(R)-2-methylmalate dehydratase large subunit: leuC; 3-isopropylmalate/(R)-2-methylmalate dehydratase small subunit: leuD.
3) (2R,3S)-3-Isopropylmalate => 4-Methyl-2-oxopentanoate. (2R,3S)-3-Isopropylmalate + NAD+ <=> (2S)-2-Isopropyl-3-oxosuccinate + NADH + H+ (R04426, EC 1.1.1.85). Catalysed by 3-isopropylmalate dehydrogenase: leuB (BS27_0475). Then: 4-Methyl-2-oxopentanoate + CO2 <=> (2S)-2-Isopropyl-3-oxosuccinate (R01652). Non-enzymatic.

[Isoleucine biosynthesis, pyruvate => 2-oxobutanoate (module M00535, partly present)]
1) Pyruvate => (R)-2-Methylmalate. Reaction R07399. No gene is listed for this step.
2) (R)-2-Methylmalate => 2-Methylmaleate. (R)-2-Methylmalate <=> 2-Methylmaleate + H2O (R03896, EC 4.2.1.35). Catalysed by 3-isopropylmalate/(R)-2-methylmalate dehydratase large subunit: leuC; 3-isopropylmalate/(R)-2-methylmalate dehydratase small subunit: leuD.
3) 2-Methylmaleate => D-erythro-3-Methylmalate. 2-Methylmaleate + H2O <=> D-erythro-3-Methylmalate (R03898, EC 4.2.1.35). Catalysed by 3-isopropylmalate/(R)-2-methylmalate dehydratase large subunit: leuC; 3-isopropylmalate/(R)-2-methylmalate dehydratase small subunit: leuD.
4) D-erythro-3-Methylmalate => 2-Oxobutanoate. 2-Oxobutanoate + CO2 + NADH + H+ <=> D-erythro-3-Methylmalate + NAD+ (R00994, EC 1.1.1.85). Catalysed by 3-isopropylmalate dehydrogenase: leuB.

[Further reactions]
  L-Threonine => 2-Oxobutanoate. L-Threonine <=> 2-Oxobutanoate + Ammonia (R00996, EC 4.3.1.19). Catalysed by threonine dehydratase: tdcB (BS27_1847).
  3-Methyl-2-oxobutanoic acid <=> L-Valine. L-Valine + Pyruvate <=> 3-Methyl-2-oxobutanoic acid + L-Alanine (R01215, EC 2.6.1.66). Catalysed by alanine-synthesizing transaminase: BS27_1001.
  L-Leucine <=> 4-Methyl-2-oxopentanoate. L-Leucine + 2-Oxoglutarate <=> 4-Methyl-2-oxopentanoate + L-Glutamate (R01090, EC 2.6.1.42). Catalysed by branched-chain amino acid aminotransferase: ilvE.

[Modules complete in this genome]
  Valine/isoleucine biosynthesis, pyruvate => valine / 2-oxobutanoate => isoleucine (M00019)
  Isoleucine biosynthesis, threonine => 2-oxobutanoate => isoleucine (M00570)
  Leucine biosynthesis, 2-oxoisovalerate => 2-oxoisocaproate (M00432)
